Path2Models BMID000000141012: Cyanoamino acid metabolism
Organism: Aeromonas hydrophila subsp. hydrophila (strain ATCC 7966 / NCIB 9240)
10 reactions and 8 genes.
The model assigns no subsystems; reactions are grouped by the KEGG pathway of their KEGG reaction, so a group may be only a fragment of its pathway. Arrows are two-way because the pipeline did not curate directions.

1. 5,10-Methylenetetrahydrofolate:glycine hydroxymethyltransferase (MNXR2619_i), EC 2.1.2.1
   (6R)-5,10-methylenetetrahydrofolate + H2O + glycine <-> L-serine + (6S)-5,6,7,8-tetrahydrofolate  (intracellular)
   Genes: glyA [AHA_3336] or gcvT [AHA_1718]
   KEGG R00945

2. (5-Glutamyl)-peptide:amino-acid 5-glutamyltransferase (MNXR41383_i), EC 2.3.2.2
   H2O + gamma-Glutamyl-beta-cyanoalanine <-> H(+) + 3-cyano-L-alaninate + L-glutamate  (intracellular)
   Genes: ggt [AHA_3049]
   KEGG R03970

3. gamma-Glutamyl-beta-aminopropiononitrile amidohydrolase (MNXR59575_i), EC 2.3.2.2
   H2O + gamma-glutamyl-beta-aminopropiononitrile <-> β-aminopropionitrile + L-glutamate  (intracellular)
   Genes: ggt [AHA_3049]
   KEGG R03971

4. RXN-5341.c (MNXR22682_i), EC 3.2.1.21
   H2O + linamarin <-> beta-D-glucose + 2-hydroxy-2-methylpropanenitrile  (intracellular)
   Genes: AHA_RS13580 [AHA_2689]
   KEGG R10040

5. RXN-9674.c (MNXR23958_i), EC 3.2.1.21
   beta-D-glucose + (2R)-2-hydroxy-2-methylbutanenitrile <-> lotaustralin + H2O  (intracellular)
   Genes: AHA_RS13580 [AHA_2689]
   KEGG R10039

6. RXN-9588.c (MNXR12066_i), EC 3.2.1.-, 3.2.1.21
   H2O + dhurrin <-> beta-D-glucose + (S)-4-hydroxymandelonitrile  (intracellular)
   Genes: AHA_RS13580 [AHA_2689]
   KEGG R10035

7. amygdalin beta-glucosidase (MNXR8496_i), EC 3.2.1.117, 3.2.1.21
   H2O + (R)-amygdalin <-> (R)-prunasin + D-glucopyranose  (intracellular)
   Genes: AHA_RS13580 [AHA_2689]
   KEGG R02985

8. (R)-Prunasin beta-D-glucohydrolase (MNXR8497_i), EC 3.2.1.118, 3.2.1.21
   H2O + (R)-prunasin <-> mandelonitrile + D-glucopyranose  (intracellular)
   Genes: AHA_RS13580 [AHA_2689]
   KEGG R02558

9. L-aspartate:ammonia ligase (AMP-forming) (MNXR844_i), EC 6.3.1.1, 6.3.5.4
   H(+) + diphosphate(3-) + AMP + L-asparagine zwitterion <-> NH4(+) + ATP + L-aspartate(1-)  (intracellular)
   Genes: asnA [AHA_4068] or asnB [AHA_2657] or ansA [AHA_3365] or ansB [AHA_3828]
   KEGG R00483

10. L-Asparagine amidohydrolase (MNXR842_i), EC 3.5.1.1, 3.5.1.38, 3.5.5.4
   NH4(+) + L-aspartate(1-) <-> L-asparagine zwitterion + H2O  (intracellular)
   Genes: ansA [AHA_3365] or ansB [AHA_3828] or asnB [AHA_2657] or asnA [AHA_4068]
   KEGG R00485